One subsystem of P2_A3 (Mvgnu/glyclact), a genome-scale metabolic model of an organism or community that the file does not name: 16 reactions and 33 genes.
The model file names no subsystems; reactions are grouped by the subsystem or pathway that their identifiers have in BiGG, VMH, KEGG or MetaCyc, so a group may be only a fragment of its pathway.

1. Alanyl aminopeptidase (cys-gly), EC 3.4.11.1, 3.4.11.2, 3.4.11.23, 3.4.13.-, 3.4.13.18
   Cys Gly + H2O -> L-Cysteine + Glycine  (cytosol)
   Genes: JCDJINHA_01242 or JCDJINHA_01588 or JCDJINHA_01971 or JCDJINHA_02433 or JCDJINHA_03219 or JCDJINHA_03863 or JCDJINHA_03915 or JCDJINHA_03922 or JCDJINHA_04035
   Rhea 28783, 28784; KEGG R00899; MetaNetX MNXR95828

2. Cysteine Desulfhydrase, EC 4.4.1.1, 4.4.1.28, 4.4.1.8
   L-Cysteine + H2O -> Hydrogen sulfide + Ammonium + Pyruvate  (cytosol)
   Genes: JCDJINHA_01502 or JCDJINHA_04111
   Rhea 24931, 24932; KEGG R00782; MetaNetX MNXR96994

3. Cysteine synthase, EC 2.5.1.47, 2.5.1.65
   O-Acetyl-L-serine + Hydrogen sulfide -> Acetate + L-Cysteine + H+  (cytosol)
   Genes: JCDJINHA_02550 or JCDJINHA_03822 or JCDJINHA_03827
   Rhea 14829, 14830; KEGG R00897; MetaNetX MNXR97007

4. Cysteine desulfurase
   L-Cysteine <-> L-Alanine + Sulfur  (cytosol)
   Genes: JCDJINHA_03922
   MetaNetX MNXR138195

5. Cysteine transaminase, EC 2.6.1.1, 2.6.1.3
   2-Oxoglutarate + L-Cysteine -> L-Glutamate + Mercaptopyruvate  (cytosol)
   Genes: JCDJINHA_01238
   Rhea 17441, 17442; KEGG R00895, R00896; MetaNetX MNXR96990

6. 3-mercaptopyruvate sulfurtransferase, EC 2.8.1.2
   Hydrogen cyanide + Mercaptopyruvate -> H+ + Pyruvate + Thiocyanate  (cytosol)
   Genes: JCDJINHA_03912
   Rhea 21740, 21741; KEGG R03106; MetaNetX MNXR138585

7. D-cysteine desulfhydrase, EC 4.4.1.15
   D-Cysteine + H2O -> Hydrogen sulfide + Ammonium + Pyruvate  (cytosol)
   Genes: JCDJINHA_00264
   Rhea 11268, 11269; KEGG R01874; MetaNetX MNXR96992

8. Sulfate adenyltransferase, EC 2.7.7.4
   ATP + GTP + H2O + Sulfate -> Adenosine 5'-phosphosulfate + GDP + Phosphate + Diphosphate  (cytosol)
   Genes: JCDJINHA_01722 or (JCDJINHA_01722 and JCDJINHA_01723)
   MetaNetX MNXR104241

9. Adenylyl-sulfate kinase, EC 2.7.1.25
   Adenosine 5'-phosphosulfate + ATP -> ADP + H+ + 3'-Phosphoadenylyl sulfate  (cytosol)
   Genes: JCDJINHA_01724
   Rhea 24152, 24153; KEGG R00509; MetaNetX MNXR95159

10. Phosphoadenylyl-sulfate reductase (thioredoxin), EC 1.8.4.8
   3'-Phosphoadenylyl sulfate + Reduced thioredoxin -> 2 H+ + Adenosine 3',5'-bisphosphate + Sulfite + Oxidized thioredoxin  (cytosol)
   Genes: JCDJINHA_02605 or JCDJINHA_04672 or (JCDJINHA_01719 and JCDJINHA_03965) or (JCDJINHA_01719 and JCDJINHA_04672)
   KEGG R02021; MetaNetX MNXR102376

11. 3',5'-bisphosphate nucleotidase, EC 3.1.3.7, 3.1.3.97
   H2O + Adenosine 3',5'-bisphosphate -> AMP + Phosphate  (cytosol)
   Genes: JCDJINHA_02776
   Rhea 10040, 10041; KEGG R00188; MetaNetX MNXR96321

12. Sulfite reductase (NADPH2), EC 1.8.1.2
   5 H+ + 3 NADPH + Sulfite -> 3 H2O + Hydrogen sulfide + 3 NADP+  (cytosol)
   Genes: JCDJINHA_01717 and JCDJINHA_01718
   Rhea 13801, 13802; KEGG R00858; MetaNetX MNXR104650

13. Phosphoadenylyl-sulfate reductase (glutaredoxin), EC 1.8.4.8
   Glutaredoxin (reduced) + 3'-Phosphoadenylyl sulfate -> Glutaredoxin (oxidized) + 2 H+ + Adenosine 3',5'-bisphosphate + Sulfite  (cytosol)
   Genes: JCDJINHA_01141 or JCDJINHA_01719 or JCDJINHA_02278 or JCDJINHA_03108 or JCDJINHA_04534 or (JCDJINHA_01141 and JCDJINHA_01719) or (JCDJINHA_01719 and JCDJINHA_02278) or (JCDJINHA_01719 and JCDJINHA_03108)
   MetaNetX MNXR102377

14. Serine O-acetyltransferase, EC 2.3.1.30
   Acetyl-CoA + L-Serine <-> O-Acetyl-L-serine + CoA  (cytosol)
   Genes: JCDJINHA_00535 or JCDJINHA_03111
   Rhea 24560, 24561; KEGG R00586; MetaNetX MNXR104275

15. O-acetyl-L-serine sulfhydrylase, EC 2.5.1.47
   O-Acetyl-L-serine + Thiosulfate -> Acetate + S-Sulfo-L-cysteine  (cytosol)
   Genes: JCDJINHA_03827
   Rhea 30891, 30892; KEGG R03132; MetaNetX MNXR95415

16. S-sulfo-L-cysteine sulfite lyase
   2 Reduced glutathione + S-Sulfo-L-cysteine -> L-Cysteine + Oxidized glutathione + H+ + Sulfite  (cytosol)
   MetaNetX MNXR104299

Genes: JCDJINHA_01724, JCDJINHA_01242, JCDJINHA_01588, JCDJINHA_01971, JCDJINHA_02433, JCDJINHA_03219, JCDJINHA_03863, JCDJINHA_03915, JCDJINHA_03922, JCDJINHA_04035, JCDJINHA_02776, JCDJINHA_00264, JCDJINHA_01502, JCDJINHA_04111, JCDJINHA_02550, JCDJINHA_03822, JCDJINHA_03827, JCDJINHA_01238, JCDJINHA_03912, JCDJINHA_02605, JCDJINHA_04672, JCDJINHA_01719, JCDJINHA_03965, JCDJINHA_01141, JCDJINHA_02278, JCDJINHA_03108, JCDJINHA_04534, JCDJINHA_01722, JCDJINHA_01723, JCDJINHA_00535, JCDJINHA_03111, JCDJINHA_01717, JCDJINHA_01718

Subsystem: Cysteine Metabolism